One subsystem of EMBL GEMs Clostridium botulinum B str Eklund 17B NRP, a genome-scale metabolic model of Clostridium botulinum B str Eklund 17B NRP: 3 reactions.
The model file names no subsystems; reactions are grouped by the subsystem or pathway that their identifiers have in BiGG, VMH, KEGG or MetaCyc, so a group may be only a fragment of its pathway.

1. Dihydroneopterin aldolase
   Dihydroneopterin → Glycolaldehyde + 2 Amino 4 hydroxy 6 hydroxymethyl 7 8 dihydropteridine  (cytosol)

2. Dihydropteroate synthase
   4-Aminobenzoate + 2 Amino 4 hydroxy 6 hydroxymethyl 7 8 dihydropteridine → Dihydropteroate + H2O  (cytosol)

3. PABB, EC 2.6.1.85
   Chorismate + Ammonium → 4-amino-4-deoxychorismate + H2O  (cytosol)

Subsystem: Folate biosynthesis